One subsystem of DF (cumbof/muODE), a genome-scale metabolic model of an organism or community that the file does not name: 3 reactions and 2 genes.

1. acetyl-CoA:phosphate acetyltransferase, EC 2.3.1.8
   Phosphate + Acetyl-CoA ⇌ CoA + Acetylphosphate  (cytosol)
   Genes: CP102279_1_1539

2. ATP:acetate phosphotransferase, EC 2.7.2.1
   ATP + Acetate ⇌ ADP + Acetylphosphate  (cytosol)
   Genes: CP102279_1_1538

3. ATP:propanoate phosphotransferase, EC 2.7.2.15, 2.7.2.1
   ATP + Propionate ⇌ ADP + Propionyl phosphate  (cytosol)
   Genes: CP102279_1_1538

Genes: CP102279_1_1539, CP102279_1_1538

Subsystem: L-lysine fermentation to acetate and butanoate